One subsystem of Path2Models BMID000000141876, a genome-scale metabolic model of Mycoplasma agalactiae (strain PG2): 4 reactions and 8 genes.
The model assigns no subsystems; reactions are grouped by the KEGG pathway of their KEGG reaction, so a group may be only a fragment of its pathway. Arrows are two-way because the pipeline did not curate directions.

1. ATP:propanoate phosphotransferase, EC 2.7.2.1, 2.7.2.15
   ATP + propionate <=> propanoyl phosphate + ADP  (intracellular)
   Genes: MAG_RS00715 or MAG_RS02500

2. propanoyl-CoA:phosphate propanoyltransferase, EC 2.3.1.8, 2.3.1.n10
   CoA + propanoyl phosphate <=> propionyl-CoA(4-) + phosphate  (intracellular)
   Genes: MAG_RS00710 or MAG_RS02495

3. 2-Hydroxybutyrate:NAD+ oxidoreductase, EC 1.1.1.27
   H(+) + NADH(2-) + 2-oxobutanoate <=> 2-hydroxybutyrate + NAD(+)  (intracellular)
   Genes: MAG_RS02485

4. Propane-1,3-diol:NAD+ 1-oxidoreductase, EC 1.1.1.1, 1.1.1.202
   H(+) + NADH(2-) + propanal <=> propan-1-ol + NAD(+)  (intracellular)
   Genes: MetaCyc_GC0J_288_MONOMER or MetaCyc_GC0J_451_MONOMER or MetaCyc_GC0J_456_MONOMER

Genes: MAG_RS00710, MAG_RS02495, MAG_RS00715, MAG_RS02500, MAG_RS02485, MetaCyc_GC0J_288_MONOMER, MetaCyc_GC0J_451_MONOMER, MetaCyc_GC0J_456_MONOMER

Subsystem: Propanoate metabolism